One subsystem of 1124_or_mb1_mdr_rdr_dp_mb2_lib_bz_fix (JorgeAEP/JorgeEspejel_MasterThesis), a genome-scale metabolic model of an organism or community that the file does not name: 4 reactions and 4 genes.
The model file names no subsystems; reactions are grouped by the subsystem or pathway that their identifiers have in BiGG, VMH, KEGG or MetaCyc, so a group may be only a fragment of its pathway.

reaction | equation | compartment | EC | gene rule | PMID
L-Tryptophan decarboxy-lyase | H+ + L-Tryptophan → CO2 + Tryptamine cytosol | cytosol | 4.1.1.28 | NDLJNA_01764 | -
Tryptamine:oxygen oxidoreductase(deaminating)(flavin-containing) | H2O + O2 + Tryptamine cytosol → Hydrogen peroxide + Indole 3 acetaldehyde + Ammonium | cytosol | 1.4.3.21, 1.4.3.22, 1.4.3.4, 1.4.3.5, 1.4.3.6, 1.5.3.17 | - | -
Aldehyde dehydrogenase (indole-3-acetaldehyde, NAD) | H2O + Indole 3 acetaldehyde + NAD+ → 2 H+ + Indole 3 acetate + NADH | cytosol | 1.2.1.3 | NDLJNA_03637 or NDLJNA_04639 | -
ODH2E | 2 Oxoadipate + CoA + NAD+ → CO2 + Glutaryl-CoA mitochondria + NADH | cytosol | - | NDLJNA_02050 | -

Genes: NDLJNA_03637, NDLJNA_04639, NDLJNA_01764, NDLJNA_02050

Subsystem: Tryptophan metabolism